# Galactose metabolism - Lacticaseibacillus paracasei LOCK919
KEGG pathway lcl00052
Organism: Lacticaseibacillus paracasei LOCK919 (Prokaryotes > Bacteria > Bacilli > Lacticaseibacillus)
Derived from the reference map by orthology, which does not show that the pathway is active here.
Class: Metabolism > Carbohydrate metabolism

## Galactose degradation, Leloir pathway, galactose => alpha-D-glucose-1P (module M00632, complete in this genome)
1) D-Galactose <=> alpha-D-Galactose (R10619, EC 5.1.3.3). Catalysed by aldose 1-epimerase: LOCK919_0769.
2) alpha-D-Galactose => alpha-D-Galactose 1-phosphate. ATP + alpha-D-Galactose <=> ADP + alpha-D-Galactose 1-phosphate (R01092, EC 2.7.1.6). Catalysed by galactokinase: LOCK919_0765.
3) alpha-D-Galactose 1-phosphate + UDP-glucose <=> UDP-alpha-D-galactose + D-Glucose 1-phosphate. UDP-glucose + alpha-D-Galactose 1-phosphate <=> D-Glucose 1-phosphate + UDP-alpha-D-galactose (R00955, EC 2.7.7.12). Catalysed by UDPglucose--hexose-1-phosphate uridylyltransferase: LOCK919_0767.
4) UDP-alpha-D-galactose <=> UDP-glucose. UDP-glucose <=> UDP-alpha-D-galactose (R00291, EC 5.1.3.2). Catalysed by UDP-glucose 4-epimerase: LOCK919_2181, LOCK919_0766.

## Further reactions
UDP-alpha-D-galactose <=> UDP-alpha-D-galactofuranose (R00505, EC 5.4.99.9). Catalysed by UDP-galactopyranose mutase: LOCK919_2229.
D-Galactonate => 2-Dehydro-3-deoxy-D-galactonate. D-Galactonate <=> 2-Dehydro-3-deoxy-D-galactonate + H2O (R03033, EC 4.2.1.6). Catalysed by galactonate dehydratase: LOCK919_2884, LOCK919_0417.
Galactitol => D-Tagatose. Galactitol + NAD+ <=> D-Tagatose + NADH + H+ (R02928, EC 1.1.1.16). Catalysed by galactitol 2-dehydrogenase / sorbitol dehydrogenase: LOCK919_3014.
D-Tagatose 6-phosphate <=> D-Tagatose 1,6-bisphosphate. D-Tagatose 6-phosphate + ATP <=> D-Tagatose 1,6-bisphosphate + ADP (R03236, EC 2.7.1.11, 2.7.1.144). Catalysed by 6-phosphofructokinase 1: LOCK919_1538; tagatose 6-phosphate kinase: LOCK919_0315, LOCK919_0777.
D-Tagatose 1,6-bisphosphate <=> Glycerone phosphate + D-Glyceraldehyde 3-phosphate (R01069, EC 4.1.2.40). Catalysed by tagatose 1,6-diphosphate aldolase: LOCK919_2817, LOCK919_0778.
D-Tagatose 6-phosphate <=> D-Tagatose 1,6-bisphosphate. CTP + D-Tagatose 6-phosphate <=> CDP + D-Tagatose 1,6-bisphosphate (R03237, EC 2.7.1.11). Catalysed by 6-phosphofructokinase 1: LOCK919_1538.
D-Tagatose 6-phosphate <=> D-Tagatose 1,6-bisphosphate. UTP + D-Tagatose 6-phosphate <=> UDP + D-Tagatose 1,6-bisphosphate (R03238, EC 2.7.1.11). Catalysed by 6-phosphofructokinase 1: LOCK919_1538.
D-Tagatose 6-phosphate <=> D-Tagatose 1,6-bisphosphate. ITP + D-Tagatose 6-phosphate <=> IDP + D-Tagatose 1,6-bisphosphate (R03239, EC 2.7.1.11). Catalysed by 6-phosphofructokinase 1: LOCK919_1538.
Galactitol => Galactitol 1-phosphate. Galactitol + Protein N(pi)-phospho-L-histidine <=> Galactitol 1-phosphate + Protein histidine (R05570, EC 2.7.1.200). Catalysed by galactitol PTS system EIIA component: LOCK919_2887, LOCK919_2902, LOCK919_0318, LOCK919_2816, LOCK919_2952; galactitol PTS system EIIB component: LOCK919_2886, LOCK919_0319, LOCK919_0415, LOCK919_2950; galactitol PTS system EIIC component: LOCK919_0317, LOCK919_2885, LOCK919_2900, LOCK919_0416, LOCK919_2951.
alpha-D-Glucose <=> alpha-D-Glucose 6-phosphate. ATP + alpha-D-Glucose <=> ADP + alpha-D-Glucose 6-phosphate (R01786, EC 2.7.1.2). Catalysed by glucokinase: LOCK919_1830.
Lactose => Lactose 6'-phosphate. Protein N(pi)-phospho-L-histidine + Lactose <=> Protein histidine + Lactose 6'-phosphate (R04393, EC 2.7.1.207). Catalysed by lactose PTS system EIIA component: LOCK919_0657; lactose PTS system EIICB component: LOCK919_0655.
Lactose 6'-phosphate => D-Galactose 6-phosphate. Lactose 6'-phosphate + H2O <=> beta-D-Glucose + D-Galactose 6-phosphate (R03256, EC 3.2.1.85). Catalysed by 6-phospho-beta-galactosidase: LOCK919_0656.
D-Galactose 6-phosphate <=> D-Tagatose 6-phosphate (R03240, EC 5.3.1.26). Catalysed by galactose-6-phosphate isomerase: LOCK919_0779, LOCK919_0780.
Galactan => D-Galactose. Galactan + H2O <=> D-Galactose + Galactan (R01105, EC 3.2.1.23). Catalysed by beta-galactosidase: LOCK919_0310.
alpha-D-Galactosyl-(1->3)-1D-myo-inositol <=> D-Galactose + myo-Inositol. alpha-D-Galactosyl-(1->3)-1D-myo-inositol + H2O <=> myo-Inositol + D-Galactose (R01194, EC 3.2.1.22). Catalysed by alpha-galactosidase: LOCK919_2258, LOCK919_1193.
Raffinose => Sucrose. Raffinose + H2O <=> D-Galactose + Sucrose (R01103, EC 3.2.1.22). Catalysed by alpha-galactosidase: LOCK919_2258, LOCK919_1193.
Sucrose => D-Glucose + D-Fructose. Sucrose + H2O <=> D-Fructose + D-Glucose (R00801, EC 3.2.1.10, 3.2.1.20, 3.2.1.26). Catalysed by oligo-1,6-glucosidase: LOCK919_0503, LOCK919_2906; alpha-glucosidase: LOCK919_0673, LOCK919_1127, LOCK919_2278; beta-fructofuranosidase: LOCK919_2280.
Raffinose => Melibiose. Raffinose + H2O <=> Melibiose + D-Fructose (R02410, EC 3.2.1.26). Catalysed by beta-fructofuranosidase: LOCK919_2280.
Melibiose => D-Galactose + D-Glucose. Melibiose + H2O <=> D-Galactose + D-Glucose (R01101, EC 3.2.1.22). Catalysed by alpha-galactosidase: LOCK919_2258, LOCK919_1193.
Stachyose => D-Galactose + Raffinose. Stachyose + H2O <=> Raffinose + D-Galactose (R03634, EC 3.2.1.22). Catalysed by alpha-galactosidase: LOCK919_2258, LOCK919_1193.
Stachyose => D-Gal alpha 1->6D-Gal alpha 1->6D-Glucose. Stachyose + H2O <=> D-Gal alpha 1->6D-Gal alpha 1->6D-Glucose + D-Fructose (R03635, EC 3.2.1.26). Catalysed by beta-fructofuranosidase: LOCK919_2280.
D-Gal alpha 1->6D-Gal alpha 1->6D-Glucose => Melibiose + D-Galactose. D-Gal alpha 1->6D-Gal alpha 1->6D-Glucose + H2O <=> D-Galactose + Melibiose (R05549, EC 3.2.1.22). Catalysed by alpha-galactosidase: LOCK919_2258, LOCK919_1193.
D-Glucose 1-phosphate <=> UDP-glucose. UTP + D-Glucose 1-phosphate <=> Diphosphate + UDP-glucose (R00289, EC 2.7.7.9). Catalysed by UTP--glucose-1-phosphate uridylyltransferase: LOCK919_1250.
D-Glucose 1-phosphate <=> alpha-D-Glucose 6-phosphate (R00959, EC 5.4.2.2). Catalysed by phosphoglucomutase: LOCK919_1094.
3-beta-D-Galactosyl-sn-glycerol <=> Glycerol + D-Galactose. 3-beta-D-Galactosyl-sn-glycerol + H2O <=> D-Galactose + Glycerol (R01104, EC 3.2.1.22). Catalysed by alpha-galactosidase: LOCK919_2258, LOCK919_1193.
Epimelibiose <=> D-Mannose + D-Galactose. Epimelibiose + H2O <=> D-Mannose + D-Galactose (R01329, EC 3.2.1.22). Catalysed by alpha-galactosidase: LOCK919_2258, LOCK919_1193.
Melibiitol <=> D-Sorbitol + D-Galactose. Melibiitol + H2O <=> D-Sorbitol + D-Galactose (R02926, EC 3.2.1.22). Catalysed by alpha-galactosidase: LOCK919_2258, LOCK919_1193.
N-Acetyl-D-galactosamine => N-Acetyl-D-galactosamine 6-phosphate. N-Acetyl-D-galactosamine + Protein N(pi)-phospho-L-histidine <=> N-Acetyl-D-galactosamine 6-phosphate + Protein histidine (R08366, EC 2.7.1.-). Catalysed by N-acetylgalactosamine PTS system EIIA component: LOCK919_2914, LOCK919_0466; N-acetylgalactosamine PTS system EIIB component: LOCK919_2917; N-acetylgalactosamine PTS system EIIC component: LOCK919_2916; N-acetylgalactosamine PTS system EIID component: LOCK919_2915.
D-Galactosamine 6-phosphate => D-Tagatose 6-phosphate. D-Galactosamine 6-phosphate + H2O <=> D-Tagatose 6-phosphate + Ammonia (R08365, EC 3.5.99.-). Catalysed by D-galactosamine 6-phosphate deaminase/isomerase: LOCK919_0308.
D-Galactosamine => D-Galactosamine 6-phosphate. D-Galactosamine + Protein N(pi)-phospho-L-histidine <=> D-Galactosamine 6-phosphate + Protein histidine (R08367, EC 2.7.1.-). Catalysed by N-acetylgalactosamine PTS system EIIA component: LOCK919_2914, LOCK919_0466.

## Modules complete in this genome
Galactose degradation, Leloir pathway, galactose => alpha-D-glucose-1P (M00632)
UDP-Gal biosynthesis, Gal => UDP-Gal (M00554)
UDP-Galf biosynthesis, UDP-Glc => UDP-Galf (M01004)
